L-ascorbate biosynthesis VI (engineered pathway) in an organism or community that the file does not name
Subsystem of filtered-Reactions.tbl (DriesClose/Validation-PaRMMoSaHN), a genome-scale metabolic model of an organism or community that the file does not name. It holds 3 reactions and 1 gene.

1. 2-dehydro-D-gluconate:NADP+ 2-oxidoreductase (rxn04056_c0), EC 1.1.1.274
   NADP + 2-Dehydro-D-gluconate <=> H+ + NADPH + 2,5-diketo-D-gluconate  (cytosol)
   Genes: HFBJIN_19080

2. 2-dehydro-L-idonate:NADP+ 5-oxidoreductase (rxn08345_c0), EC 1.1.1.274
   H+ + NADPH + 2,5-diketo-D-gluconate <=> NADP + 2-Dehydro-L-gulonate  (cytosol)
   Genes: HFBJIN_19080

3. 2-dehydro-L-idonate:NADP+ 5-oxidoreductase (rxn15833_c0), EC 1.1.1.274
   NADP + 2-Dehydro-D-galactonate <=> H+ + NADPH + 2,5-diketo-D-gluconate  (cytosol)
   Genes: HFBJIN_19080